A KEGG organism pathway
Organism: Chlamydia trachomatis E/11023 (Prokaryotes > Bacteria > Chlamydiota > Chlamydia)
Genes are placed on KEGG's reference pathway by orthology. The organism may not use every step.

Reactions
Glycine => L-Serine. 5,10-Methylenetetrahydrofolate + Glycine + H2O <=> Tetrahydrofolate + L-Serine (R00945, EC 2.1.2.1). Catalysed by glycine hydroxymethyltransferase: E11023_02250.
Glycine => Ammonia. Glycine + Tetrahydrofolate + NAD+ <=> 5,10-Methylenetetrahydrofolate + Ammonia + CO2 + NADH + H+ (R01221, EC 1.4.1.27). Catalysed by dihydrolipoyl dehydrogenase: E11023_02925; glycine cleavage system H protein: E11023_01455.
(S)-Malate <=> Oxaloacetate. (S)-Malate + NAD+ <=> Oxaloacetate + NADH + H+ (R00342, EC 1.1.1.37). Catalysed by malate dehydrogenase: E11023_01965.

This pathway is Glyoxylate and dicarboxylate metabolism - Chlamydia trachomatis E/11023.
KEGG pathway ctg00630
Class: Metabolism > Carbohydrate metabolism
